Achromobacter xylosoxidans GCA_036527295.1 (cristalzucsd/Achromobacter_xylosoxidans): Transport, Inner Membrane (part 1 of 2)
Organism: Achromobacter xylosoxidans
257 reactions and 217 genes.
The model file names no subsystems; reactions are grouped by the subsystem or pathway that their identifiers have in BiGG, VMH, KEGG or MetaCyc, so a group may be only a fragment of its pathway.

reaction | equation | compartment | EC | gene rule | PMID
Sucrose transport via PEP:Pyr  (periplasm) | Phosphoenolpyruvate [cytoplasm] + Sucrose [periplasm] → Pyruvate [cytoplasm] + Sucrose 6-phosphate [cytoplasm] | several | - | G_MEE9940051__46__1 [MEE9940051.1] | -
Pyruvate reversible transport via proton symport (periplasm) | Pyruvate [periplasm] + H+ [periplasm] ⇌ H+ [cytoplasm] + Pyruvate [cytoplasm] | several | - | - | -
Taurine transport via ABC system (periplasm) | ATP [cytoplasm] + H2O [cytoplasm] + Taurine [periplasm] → H+ [cytoplasm] + ADP [cytoplasm] + Phosphate [cytoplasm] + Taurine [cytoplasm] | several | 3.6.3.36 | G_MEE9940098__46__1 [MEE9940098.1] or G_MEE9940096__46__1 [MEE9940096.1] or G_MEE9940888__46__1 [MEE9940888.1] or G_MEE9939924__46__1 [MEE9939924.1] or G_MEE9939925__46__1 [MEE9939925.1] | -
2-oxoglutarate reversible transport via symport (periplasm) | H+ [periplasm] + 2-Oxoglutarate [periplasm] ⇌ 2-Oxoglutarate [cytoplasm] + H+ [cytoplasm] | several | - | G_MEE9940757__46__1 [MEE9940757.1] or G_MEE9940757__46__1 [MEE9940757.1] or G_MEE9942563__46__1 [MEE9942563.1] | -
Trehalose transport via PEP:Pyr PTS (periplasm) | Phosphoenolpyruvate [cytoplasm] + Trehalose [periplasm] → Alpha,alpha'-Trehalose 6-phosphate [cytoplasm] + Pyruvate [cytoplasm] | several | 2.7.1.69 | G_MEE9939557__46__1 [MEE9939557.1] | -
L-valine transport via ABC system (periplasm) | L-Valine [periplasm] + ATP [cytoplasm] + H2O [cytoplasm] → H+ [cytoplasm] + ADP [cytoplasm] + Phosphate [cytoplasm] + L-Valine [cytoplasm] | several | - | (G_MEE9938771__46__1 [MEE9938771.1] or G_MEE9939732__46__1 [MEE9939732.1] or G_MEE9939732__46__1 [MEE9939732.1] or G_MEE9939647__46__1 [MEE9939647.1] or G_MEE9940679__46__1 [MEE9940679.1] or G_MEE9942306__46__1 [MEE9942306.1] or G_MEE9942341__46__1 [MEE9942341.1]) and (G_MEE9939731__46__1 [MEE9939731.1] or G_MEE9939646__46__1 [MEE9939646.1] or G_MEE9940680__46__1 [MEE9940680.1] or G_MEE9941423__46__1 [MEE9941423.1] or G_MEE9942305__46__1 [MEE9942305.1] or G_MEE9942340__46__1 [MEE9942340.1]) and (G_MEE9939730__46__1 [MEE9939730.1] or G_MEE9940681__46__1 [MEE9940681.1] or G_MEE9942304__46__1 [MEE9942304.1]) and (G_MEE9939729__46__1 [MEE9939729.1] or G_MEE9940682__46__1 [MEE9940682.1] or G_MEE9942303__46__1 [MEE9942303.1]) and (G_MEE9939728__46__1 [MEE9939728.1] or G_MEE9939716__46__1 [MEE9939716.1]) | -
Acetoacetate transport via proton symport  (periplasm) | H+ [periplasm] + Acetoacetate [periplasm] ⇌ H+ [cytoplasm] + Acetoacetate [cytoplasm] | several | - | G_MEE9942323__46__1 [MEE9942323.1] | -
N-acetyl-D-mannosamine transport via PTS  (periplasm) | Phosphoenolpyruvate [cytoplasm] + N-Acetyl-D-mannosamine [periplasm] → N-Acetyl-D-mannosamine 6-phosphate [cytoplasm] + Pyruvate [cytoplasm] | several | - | - | -
Na+/Acetate symport (periplasm) | Sodium [periplasm] + Acetate [periplasm] → Acetate [cytoplasm] + Sodium [cytoplasm] | several | - | G_MEE9938251__46__1 [MEE9938251.1] | -
Acetate reversible transport via proton symport (periplasm) | H+ [periplasm] + Acetate [periplasm] ⇌ Acetate [cytoplasm] + H+ [cytoplasm] | several | - | G_MEE9941543__46__1 [MEE9941543.1] | -
Adenine transport via proton symport (reversible) (periplasm) | H+ [periplasm] + Adenine [periplasm] ⇌ H+ [cytoplasm] + Adenine [cytoplasm] | several | - | G_MEE9942242__46__1 [MEE9942242.1] or G_MEE9939607__46__1 [MEE9939607.1] or G_MEE9939607__46__1 [MEE9939607.1] | -
CO2 transporter via diffusion (periplasm) | CO2 [periplasm] ⇌ CO2 [cytoplasm] | several | - | none (spontaneous) | -
L-alanine transport via ABC system (periplasm) | ATP [cytoplasm] + H2O [cytoplasm] + L-Alanine [periplasm] → H+ [cytoplasm] + ADP [cytoplasm] + Phosphate [cytoplasm] + L-Alanine [cytoplasm] | several | - | (G_MEE9938771__46__1 [MEE9938771.1] or G_MEE9939732__46__1 [MEE9939732.1] or G_MEE9939732__46__1 [MEE9939732.1] or G_MEE9939647__46__1 [MEE9939647.1] or G_MEE9940679__46__1 [MEE9940679.1] or G_MEE9942306__46__1 [MEE9942306.1] or G_MEE9942341__46__1 [MEE9942341.1]) and (G_MEE9939731__46__1 [MEE9939731.1] or G_MEE9939646__46__1 [MEE9939646.1] or G_MEE9940680__46__1 [MEE9940680.1] or G_MEE9941423__46__1 [MEE9941423.1] or G_MEE9942305__46__1 [MEE9942305.1] or G_MEE9942340__46__1 [MEE9942340.1]) and (G_MEE9939730__46__1 [MEE9939730.1] or G_MEE9940681__46__1 [MEE9940681.1] or G_MEE9942304__46__1 [MEE9942304.1]) and (G_MEE9939729__46__1 [MEE9939729.1] or G_MEE9940682__46__1 [MEE9940682.1] or G_MEE9942303__46__1 [MEE9942303.1]) and (G_MEE9939728__46__1 [MEE9939728.1] or G_MEE9939716__46__1 [MEE9939716.1]) | -
L-aspartate transport in via proton symport (periplasm) | H+ [periplasm] + L-Aspartate [periplasm] → H+ [cytoplasm] + L-Aspartate [cytoplasm] | several | - | G_MEE9938913__46__1 [MEE9938913.1] | -
L-aspartate uptake via facillitated diffusion | L-Aspartate [periplasm] ⇌ L-Aspartate [cytoplasm] | several | - | G_MEE9941424__46__1 [MEE9941424.1] | -
Guanine transport via diffusion (periplasm) | Guanine [periplasm] ⇌ Guanine [cytoplasm] | several | - | G_MEE9939607__46__1 [MEE9939607.1] | -
Aspartate transport via proton symport (2 H) (periplasm) | 2 H+ [periplasm] + L-Aspartate [periplasm] → 2 H+ [cytoplasm] + L-Aspartate [cytoplasm] | several | - | G_MEE9938913__46__1 [MEE9938913.1] | -
Hypoxanthine transport (periplasm) | Hypoxanthine [periplasm] ⇌ Hypoxanthine [cytoplasm] | several | - | G_MEE9939607__46__1 [MEE9939607.1] | -
Nicotinic acid uptake (periplasm) | Nicotinate [periplasm] → Nicotinate [cytoplasm] | several | - | - | -
Fumarate transport via proton symport (2 H) (periplasm) | Fumarate [periplasm] + 2 H+ [periplasm] → 2 H+ [cytoplasm] + Fumarate [cytoplasm] | several | - | G_MEE9938913__46__1 [MEE9938913.1] | -
Fumarate transport via diffusion in (periplasm) | Fumarate [periplasm] ⇌ Fumarate [cytoplasm] | several | - | G_MEE9941424__46__1 [MEE9941424.1] | -
Succinate:fumarate antiporter (periplasm) | Fumarate [periplasm] + Succinate [cytoplasm] ⇌ Succinate [periplasm] + Fumarate [cytoplasm] | several | - | - | -
Succinate transport via proton symport (2 H) (periplasm) | 2 H+ [periplasm] + Succinate [periplasm] → 2 H+ [cytoplasm] + Succinate [cytoplasm] | several | - | G_MEE9938913__46__1 [MEE9938913.1] or G_MEE9941590__46__1 [MEE9941590.1] | -
Succinate:malate antiporter (periplasm) | L-Malate [periplasm] + Succinate [cytoplasm] ⇌ Succinate [periplasm] + L-Malate [cytoplasm] | several | - | - | -
Succinate transport via diffusion in (periplasm) | Succinate [periplasm] ⇌ Succinate [cytoplasm] | several | - | G_MEE9941424__46__1 [MEE9941424.1] | -
Citrate transport via succinate antiport (periplasm) | Citrate [periplasm] + Succinate [cytoplasm] → Succinate [periplasm] + Citrate [cytoplasm] | several | - | G_MEE9942483__46__1 [MEE9942483.1] | -
Tartrate/succinate antiporter (periplasm) | L-tartrate [periplasm] + Succinate [cytoplasm] ⇌ L-tartrate [cytoplasm] + Succinate [periplasm] | several | - | G_MEE9942483__46__1 [MEE9942483.1] | -
Cytosine transport in via proton symport (periplasm) | H+ [periplasm] + Cytosine [periplasm] → H+ [cytoplasm] + Cytosine [cytoplasm] | several | - | - | -
Acetaldehyde reversible transport (periplasm) | Acetaldehyde [periplasm] ⇌ Acetaldehyde [cytoplasm] | several | - | none (spontaneous) | -
2-dehydro-3-deoxy-D-gluconate transport via proton symport, reversible (periplasm) | H+ [periplasm] + 2-Dehydro-3-deoxy-D-gluconate [periplasm] ⇌ 2-Dehydro-3-deoxy-D-gluconate [cytoplasm] + H+ [cytoplasm] | several | - | G_MEE9941156__46__1 [MEE9941156.1] | -
Butanesulfonate transport via ABC system (periplasm) | ATP [cytoplasm] + Butanesulfonate [periplasm] + H2O [cytoplasm] → H+ [cytoplasm] + ADP [cytoplasm] + Phosphate [cytoplasm] + Butanesulfonate [cytoplasm] | several | - | (G_MEE9937372__46__1 [MEE9937372.1] and G_MEE9937367__46__1 [MEE9937367.1] and G_MEE9937365__46__1 [MEE9937365.1]) or (G_MEE9940098__46__1 [MEE9940098.1] and G_MEE9940096__46__1 [MEE9940096.1] and (G_MEE9940097__46__1 [MEE9940097.1] or G_MEE9940097__46__1 [MEE9940097.1])) | -
Butyrate transport via proton symport, reversible (periplasm) | H+ [periplasm] + Butyrate (n-C4:0) [periplasm] ⇌ H+ [cytoplasm] + Butyrate (n-C4:0) [cytoplasm] | several | - | G_MEE9942323__46__1 [MEE9942323.1] | -
Phenylacetaldehyde reversible transport via proton symport (periplasm) | H+ [periplasm] + Phenylacetaldehyde [periplasm] ⇌ H+ [cytoplasm] + Phenylacetaldehyde [cytoplasm] | several | - | - | -
Isethionate transport via ABC system (periplasm) | Isethionic acid [periplasm] + ATP [cytoplasm] + H2O [cytoplasm] → H+ [cytoplasm] + ADP [cytoplasm] + Phosphate [cytoplasm] + Isethionic acid [cytoplasm] | several | - | (G_MEE9940098__46__1 [MEE9940098.1] and G_MEE9940096__46__1 [MEE9940096.1] and (G_MEE9940097__46__1 [MEE9940097.1] or G_MEE9940097__46__1 [MEE9940097.1])) or (G_MEE9937372__46__1 [MEE9937372.1] and G_MEE9937367__46__1 [MEE9937367.1] and G_MEE9937365__46__1 [MEE9937365.1]) or G_MEE9939924__46__1 [MEE9939924.1] | -
Na+/myo-inositol symporter (periplasm) | Sodium [periplasm] + Myo-Inositol [periplasm] → Myo-Inositol [cytoplasm] + Sodium [cytoplasm] | several | - | - | -
Formaldehyde transport via diffusion (periplasm) | Formaldehyde [periplasm] ⇌ Formaldehyde [cytoplasm] | several | - | none (spontaneous) | -
L-lactate reversible transport via proton symport (periplasm) | H+ [periplasm] + L-Lactate [periplasm] ⇌ H+ [cytoplasm] + L-Lactate [cytoplasm] | several | - | - | -
Malate transport via proton symport (2 H) (periplasm) | 2 H+ [periplasm] + L-Malate [periplasm] → 2 H+ [cytoplasm] + L-Malate [cytoplasm] | several | - | G_MEE9938913__46__1 [MEE9938913.1] | -
Malate transport via proton symport (3 H) (periplasm) | 3 H+ [periplasm] + L-Malate [periplasm] → 3 H+ [cytoplasm] + L-Malate [cytoplasm] | several | - | G_MEE9938162__46__1 [MEE9938162.1] or G_MEE9942542__46__1 [MEE9942542.1] or G_MEE9938193__46__1 [MEE9938193.1] or G_MEE9937190__46__1 [MEE9937190.1] or G_MEE9940118__46__1 [MEE9940118.1] | -
NMN permease (periplasm) | NMN [periplasm] → NMN [cytoplasm] | several | - | G_MEE9939178__46__1 [MEE9939178.1] or G_MEE9938668__46__1 [MEE9938668.1] | -
Pantothenate sodium symporter (periplasm) | (R)-Pantothenate [periplasm] + Sodium [periplasm] → (R)-Pantothenate [cytoplasm] + Sodium [cytoplasm] | several | - | - | -
D-methionine transport via ABC system (periplasm) | ATP [cytoplasm] + H2O [cytoplasm] + D-Methionine [periplasm] → H+ [cytoplasm] + D-Methionine [cytoplasm] + ADP [cytoplasm] + Phosphate [cytoplasm] | several | - | ((G_MEE9937363__46__1 [MEE9937363.1] or G_MEE9937371__46__1 [MEE9937371.1] or G_MEE9937999__46__1 [MEE9937999.1] or G_MEE9939747__46__1 [MEE9939747.1] or G_MEE9940834__46__1 [MEE9940834.1] or G_MEE9942360__46__1 [MEE9942360.1] or G_MEE9942479__46__1 [MEE9942479.1]) and (G_MEE9937369__46__1 [MEE9937369.1] or G_MEE9937997__46__1 [MEE9937997.1] or G_MEE9937997__46__1 [MEE9937997.1])) or G_MEE9937370__46__1 [MEE9937370.1] or G_MEE9937998__46__1 [MEE9937998.1] or G_MEE9940832__46__1 [MEE9940832.1] | -
L-isoleucine transport via ABC system (periplasm) | ATP [cytoplasm] + L-Isoleucine [periplasm] + H2O [cytoplasm] → H+ [cytoplasm] + ADP [cytoplasm] + Phosphate [cytoplasm] + L-Isoleucine [cytoplasm] | several | - | (G_MEE9938771__46__1 [MEE9938771.1] or G_MEE9939732__46__1 [MEE9939732.1] or G_MEE9939732__46__1 [MEE9939732.1] or G_MEE9939647__46__1 [MEE9939647.1] or G_MEE9940679__46__1 [MEE9940679.1] or G_MEE9942306__46__1 [MEE9942306.1] or G_MEE9942341__46__1 [MEE9942341.1]) and (G_MEE9939731__46__1 [MEE9939731.1] or G_MEE9939646__46__1 [MEE9939646.1] or G_MEE9940680__46__1 [MEE9940680.1] or G_MEE9941423__46__1 [MEE9941423.1] or G_MEE9942305__46__1 [MEE9942305.1] or G_MEE9942340__46__1 [MEE9942340.1]) and (G_MEE9939730__46__1 [MEE9939730.1] or G_MEE9940681__46__1 [MEE9940681.1] or G_MEE9942304__46__1 [MEE9942304.1]) and (G_MEE9939729__46__1 [MEE9939729.1] or G_MEE9940682__46__1 [MEE9940682.1] or G_MEE9942303__46__1 [MEE9942303.1]) and (G_MEE9939728__46__1 [MEE9939728.1] or G_MEE9939716__46__1 [MEE9939716.1]) | -
L-proline transport via ABC system (periplasm) | ATP [cytoplasm] + L-Proline [periplasm] + H2O [cytoplasm] → H+ [cytoplasm] + ADP [cytoplasm] + Phosphate [cytoplasm] + L-Proline [cytoplasm] | several | - | G_MEE9941414__46__1 [MEE9941414.1] and G_MEE9941415__46__1 [MEE9941415.1] | -
Putrescine transport via ABC system (periplasm) | Putrescine [periplasm] + ATP [cytoplasm] + H2O [cytoplasm] → H+ [cytoplasm] + ADP [cytoplasm] + Phosphate [cytoplasm] + Putrescine [cytoplasm] | several | 3.6.3.31 | (G_MEE9938877__46__1 [MEE9938877.1] and G_MEE9938878__46__1 [MEE9938878.1] and G_MEE9938876__46__1 [MEE9938876.1] and G_MEE9938879__46__1 [MEE9938879.1]) or (G_MEE9941458__46__1 [MEE9941458.1] and (G_MEE9941459__46__1 [MEE9941459.1] or G_MEE9939630__46__1 [MEE9939630.1]) and G_MEE9941461__46__1 [MEE9941461.1] and G_MEE9941460__46__1 [MEE9941460.1]) | -
Putrescine/ornithine antiporter (periplasm) | Putrescine [periplasm] + Ornithine [cytoplasm] ⇌ Ornithine [periplasm] + Putrescine [cytoplasm] | several | - | G_MEE9938080__46__1 [MEE9938080.1] | -
L-carnitine transport via ABC system (periplasm) | ATP [cytoplasm] + L-Carnitine [periplasm] + H2O [cytoplasm] → H+ [cytoplasm] + ADP [cytoplasm] + Phosphate [cytoplasm] + L-Carnitine [cytoplasm] | several | - | G_MEE9941414__46__1 [MEE9941414.1] and G_MEE9941415__46__1 [MEE9941415.1] | -
Crotonobetaine transport via ABC system (periplasm) | Crotonobetaine [periplasm] + ATP [cytoplasm] + H2O [cytoplasm] → H+ [cytoplasm] + Crotonobetaine [cytoplasm] + ADP [cytoplasm] + Phosphate [cytoplasm] | several | - | (G_MEE9941416__46__1 [MEE9941416.1] or G_MEE9938428__46__1 [MEE9938428.1]) and G_MEE9941414__46__1 [MEE9941414.1] | -
S-methylmethionine permease (periplasm) | H+ [periplasm] + S-Methyl-L-methionine [periplasm] → H+ [cytoplasm] + S-Methyl-L-methionine [cytoplasm] | several | - | G_MEE9939677__46__1 [MEE9939677.1] | -
Glycolate transport via sodium symport (periplasm) | Sodium [periplasm] + Glycolate [periplasm] → Glycolate [cytoplasm] + Sodium [cytoplasm] | several | - | G_MEE9938251__46__1 [MEE9938251.1] | -
Glycolate transport via proton symport, reversible (periplasm) | H+ [periplasm] + Glycolate [periplasm] ⇌ H+ [cytoplasm] + Glycolate [cytoplasm] | several | - | - | -
Glycerol transport via channel (periplasm) | Glycerol [cytoplasm] ⇌ Glycerol [periplasm] | several | - | - | -
H2O transport via diffusion (periplasm) | H2O [periplasm] ⇌ H2O [cytoplasm] | several | - | G_MEE9940624__46__1 [MEE9940624.1] | -
L-glutamate transport via proton symport, reversible (periplasm) | H+ [periplasm] + L-Glutamate [periplasm] ⇌ H+ [cytoplasm] + L-Glutamate [cytoplasm] | several | - | G_MEE9938913__46__1 [MEE9938913.1] | -
4-aminobutyrate/glutamate antiport (periplasm) | 4-Aminobutanoate [cytoplasm] + L-Glutamate [periplasm] ⇌ 4-Aminobutanoate [periplasm] + L-Glutamate [cytoplasm] | several | - | G_MEE9941759__46__1 [MEE9941759.1] | -
4-aminobutyrate transport in via proton symport (periplasm) | H+ [periplasm] + 4-Aminobutanoate [periplasm] → H+ [cytoplasm] + 4-Aminobutanoate [cytoplasm] | several | - | G_MEE9941012__46__1 [MEE9941012.1] | -
Na+/glutamate symport (periplasm) | Sodium [periplasm] + L-Glutamate [periplasm] → L-Glutamate [cytoplasm] + Sodium [cytoplasm] | several | - | G_MEE9937897__46__1 [MEE9937897.1] | -
Glyceraldehyde facilitated diffusion (periplasm) | D-Glyceraldehyde [periplasm] ⇌ D-Glyceraldehyde [cytoplasm] | several | - | G_MEE9940624__46__1 [MEE9940624.1] | -
D-galacturonate transport via proton symport, reversible (periplasm) | H+ [periplasm] + D-Galacturonate [periplasm] ⇌ H+ [cytoplasm] + D-Galacturonate [cytoplasm] | several | - | G_MEE9942236__46__1 [MEE9942236.1] or G_MEE9942072__46__1 [MEE9942072.1] | -
Urea transport via facilitate diffusion (periplasm) | Urea [periplasm] ⇌ Urea [cytoplasm] | several | - | G_MEE9940091__46__1 [MEE9940091.1] | -
Xanthine transport in via proton symport (periplasm) | H+ [periplasm] + Xanthine [periplasm] → H+ [cytoplasm] + Xanthine [cytoplasm] | several | - | G_MEE9942242__46__1 [MEE9942242.1] | -
D-glucuronate transport via proton symport, reversible (periplasm) | H+ [periplasm] + D-Glucuronate [periplasm] ⇌ H+ [cytoplasm] + D-Glucuronate [cytoplasm] | several | - | G_MEE9941156__46__1 [MEE9941156.1] | -
Guanine transport in via proton symport (periplasm) | H+ [periplasm] + Guanine [periplasm] → H+ [cytoplasm] + Guanine [cytoplasm] | several | - | G_MEE9942242__46__1 [MEE9942242.1] | -
H2s transport (periplasm) | Hydrogen sulfide [cytoplasm] → Hydrogen sulfide [periplasm] | several | - | none (spontaneous) | -
L-homoserineserine efflux via proton symport | H+ [periplasm] + L-Homoserine [cytoplasm] → H+ [cytoplasm] + L-Homoserine [periplasm] | several | - | G_MEE9942371__46__1 [MEE9942371.1] or G_MEE9942368__46__1 [MEE9942368.1] or G_MEE9937131__46__1 [MEE9937131.1] or G_MEE9937162__46__1 [MEE9937162.1] or G_MEE9937189__46__1 [MEE9937189.1] or G_MEE9937916__46__1 [MEE9937916.1] or G_MEE9939171__46__1 [MEE9939171.1] or G_MEE9940867__46__1 [MEE9940867.1] or G_MEE9941290__46__1 [MEE9941290.1] or G_MEE9942368__46__1 [MEE9942368.1] or G_MEE9942428__46__1 [MEE9942428.1] or G_MEE9942428__46__1 [MEE9942428.1] | -
L-cysteine export via facilitated transport | L-Cysteine [cytoplasm] → L-Cysteine [periplasm] | several | - | G_MEE9937052__46__1 [MEE9937052.1] or G_MEE9942500__46__1 [MEE9942500.1] or G_MEE9937131__46__1 [MEE9937131.1] or G_MEE9937162__46__1 [MEE9937162.1] or G_MEE9937189__46__1 [MEE9937189.1] or G_MEE9937916__46__1 [MEE9937916.1] or G_MEE9939171__46__1 [MEE9939171.1] or G_MEE9940867__46__1 [MEE9940867.1] or G_MEE9941290__46__1 [MEE9941290.1] or G_MEE9942368__46__1 [MEE9942368.1] or G_MEE9942428__46__1 [MEE9942428.1] or G_MEE9942428__46__1 [MEE9942428.1] | -
O-Acetyl-L-serine export via facilitated transport | O-Acetyl-L-serine [cytoplasm] → O-Acetyl-L-serine [periplasm] | several | - | G_MEE9937916__46__1 [MEE9937916.1] or G_MEE9937052__46__1 [MEE9937052.1] | -
Phosphatidylglycerol transport via ABC system (n-C16:1, periplasm) | Phosphatidylglycerol (dihexadec-9-enoyl, n-C16:1) [cytoplasm] + ATP [cytoplasm] + H2O [cytoplasm] → H+ [cytoplasm] + ADP [cytoplasm] + Phosphate [cytoplasm] + Phosphatidylglycerol (dihexadec-9-enoyl, n-C16:1) [periplasm] | several | - | G_MEE9938905__46__1 [MEE9938905.1] | -
Phosphatidylglycerophosphate transport via ABC system (n-C12:0, periplasm) | ATP [cytoplasm] + H2O [cytoplasm] + Phosphatidylglycerophosphate (didodecanoyl, n-C12:0) [cytoplasm] → H+ [cytoplasm] + ADP [cytoplasm] + Phosphate [cytoplasm] + Phosphatidylglycerophosphate (didodecanoyl, n-C12:0) [periplasm] | several | - | G_MEE9938905__46__1 [MEE9938905.1] | -
Phosphatidylglycerophosphate transport via ABC system (n-C16:1, periplasm) | ATP [cytoplasm] + Phosphatidylglycerophosphate (dihexadec-9-enoyl, n-C16:1) [cytoplasm] + H2O [cytoplasm] → H+ [cytoplasm] + ADP [cytoplasm] + Phosphate [cytoplasm] + Phosphatidylglycerophosphate (dihexadec-9-enoyl, n-C16:1) [periplasm] | several | - | G_MEE9938905__46__1 [MEE9938905.1] | -
Phosphatidylglycerophosphate transport via ABC system (n-C18:1, periplasm) | ATP [cytoplasm] + H2O [cytoplasm] + Phosphatidylglycerophosphate (dioctadec-11-enoyl, n-C18:1) [cytoplasm] → H+ [cytoplasm] + ADP [cytoplasm] + Phosphate [cytoplasm] + Phosphatidylglycerophosphate (dioctadec-11-enoyl, n-C18:1) [periplasm] | several | - | G_MEE9938905__46__1 [MEE9938905.1] | -
Phosphatidate transport via ABC system (n-C12:0, periplasm) | ATP [cytoplasm] + H2O [cytoplasm] + 1,2-didodecanoyl-sn-glycerol 3-phosphate [cytoplasm] → H+ [cytoplasm] + ADP [cytoplasm] + Phosphate [cytoplasm] + 1,2-didodecanoyl-sn-glycerol 3-phosphate [periplasm] | several | - | G_MEE9938905__46__1 [MEE9938905.1] | -
Phosphatidate transport via ABC system (n-C16:0, periplasm) | 1,2-dihexadecanoyl-sn-glycerol 3-phosphate [cytoplasm] + ATP [cytoplasm] + H2O [cytoplasm] → H+ [cytoplasm] + ADP [cytoplasm] + Phosphate [cytoplasm] + 1,2-dihexadecanoyl-sn-glycerol 3-phosphate [periplasm] | several | - | G_MEE9938905__46__1 [MEE9938905.1] | -
Hexanoate transport via proton symport, reversible (periplasm) | H+ [periplasm] + Hexanoate (n-C6:0) [periplasm] ⇌ H+ [cytoplasm] + Hexanoate (n-C6:0) [cytoplasm] | several | - | G_MEE9942323__46__1 [MEE9942323.1] | -
Sn-glycerol-3-phosphoethanolamine transport via ABC system (periplasm) | Sn-Glycero-3-phosphoethanolamine [periplasm] + ATP [cytoplasm] + H2O [cytoplasm] → H+ [cytoplasm] + ADP [cytoplasm] + Phosphate [cytoplasm] + Sn-Glycero-3-phosphoethanolamine [cytoplasm] | several | - | (G_MEE9937174__46__1 [MEE9937174.1] or G_MEE9939724__46__1 [MEE9939724.1]) and (G_MEE9937175__46__1 [MEE9937175.1] or G_MEE9939721__46__1 [MEE9939721.1]) and G_MEE9939722__46__1 [MEE9939722.1] and G_MEE9939723__46__1 [MEE9939723.1] | -
Sn-glycerol-3-phosphocholine transport via ABC system (periplasm) | ATP [cytoplasm] + Sn-Glycero-3-phosphocholine [periplasm] + H2O [cytoplasm] → H+ [cytoplasm] + Sn-Glycero-3-phosphocholine [cytoplasm] + ADP [cytoplasm] + Phosphate [cytoplasm] | several | - | (G_MEE9937174__46__1 [MEE9937174.1] or G_MEE9939724__46__1 [MEE9939724.1]) and (G_MEE9937175__46__1 [MEE9937175.1] or G_MEE9939721__46__1 [MEE9939721.1]) and G_MEE9939722__46__1 [MEE9939722.1] and G_MEE9939723__46__1 [MEE9939723.1] | -
Phosphatidate transport via ABC system (n-C18:1, periplasm) | 1,2-dioctadec-11-enoyl-sn-glycerol 3-phosphate [cytoplasm] + ATP [cytoplasm] + H2O [cytoplasm] → H+ [cytoplasm] + ADP [cytoplasm] + Phosphate [cytoplasm] + 1,2-dioctadec-11-enoyl-sn-glycerol 3-phosphate [periplasm] | several | - | G_MEE9938905__46__1 [MEE9938905.1] | -
Phosphatidylglycerol transport via ABC system (n-C16:0, periplasm) | ATP [cytoplasm] + Phosphatidylglycerol (dihexadecanoyl, n-C16:0) [cytoplasm] + H2O [cytoplasm] → H+ [cytoplasm] + ADP [cytoplasm] + Phosphate [cytoplasm] + Phosphatidylglycerol (dihexadecanoyl, n-C16:0) [periplasm] | several | - | G_MEE9938905__46__1 [MEE9938905.1] | -
Phosphatidylglycerophosphate transport via ABC system (n-C14:0, periplasm) | ATP [cytoplasm] + Phosphatidylglycerophosphate (ditetradecanoyl, n-C14:0) [cytoplasm] + H2O [cytoplasm] → H+ [cytoplasm] + ADP [cytoplasm] + Phosphate [cytoplasm] + Phosphatidylglycerophosphate (ditetradecanoyl, n-C14:0) [periplasm] | several | - | G_MEE9938905__46__1 [MEE9938905.1] | -
Hydrogen transport diffusion (periplasm) | Hydrogen [periplasm] ⇌ Hydrogen [cytoplasm] | several | - | none (spontaneous) | -
KDO(2)-lipid IV A transport via ABC system (periplasm) | ATP [cytoplasm] + H2O [cytoplasm] + KDO(2)-lipid IV(A) [cytoplasm] → H+ [cytoplasm] + ADP [cytoplasm] + Phosphate [cytoplasm] + KDO(2)-lipid IV(A) [periplasm] | several | - | G_MEE9938905__46__1 [MEE9938905.1] | -
Phosphatidylethanolamine transport via ABC system (n-C14:1, periplasm) | ATP [cytoplasm] + Phosphatidylethanolamine (ditetradec-7-enoyl, n-C14:1) [cytoplasm] + H2O [cytoplasm] → H+ [cytoplasm] + ADP [cytoplasm] + Phosphate [cytoplasm] + Phosphatidylethanolamine (ditetradec-7-enoyl, n-C14:1) [periplasm] | several | - | G_MEE9938905__46__1 [MEE9938905.1] | -
Phosphatidylethanolamine transport via ABC system (n-C16:0, periplasm) | ATP [cytoplasm] + Phosphatidylethanolamine (dihexadecanoyl, n-C16:0) [cytoplasm] + H2O [cytoplasm] → H+ [cytoplasm] + ADP [cytoplasm] + Phosphate [cytoplasm] + Phosphatidylethanolamine (dihexadecanoyl, n-C16:0) [periplasm] | several | - | G_MEE9938905__46__1 [MEE9938905.1] | -
Phosphatidylethanolamine transport via ABC system (n-C16:1, periplasm) | ATP [cytoplasm] + H2O [cytoplasm] + Phosphatidylethanolamine (dihexadec-9enoyl, n-C16:1) [cytoplasm] → H+ [cytoplasm] + ADP [cytoplasm] + Phosphate [cytoplasm] + Phosphatidylethanolamine (dihexadec-9enoyl, n-C16:1) [periplasm] | several | - | G_MEE9938905__46__1 [MEE9938905.1] | -
Phosphatidylglycerol transport via ABC system (n-C14:0, periplasm) | ATP [cytoplasm] + H2O [cytoplasm] + Phosphatidylglycerol (ditetradecanoyl, n-C14:0) [cytoplasm] → H+ [cytoplasm] + ADP [cytoplasm] + Phosphate [cytoplasm] + Phosphatidylglycerol (ditetradecanoyl, n-C14:0) [periplasm] | several | - | G_MEE9938905__46__1 [MEE9938905.1] | -
Phosphatidylglycerol transport via ABC system (n-C14:1, periplasm) | ATP [cytoplasm] + H2O [cytoplasm] + Phosphatidylglycerol (ditetradec-7-enoyl, n-C14:1) [cytoplasm] → H+ [cytoplasm] + Phosphatidylglycerol (ditetradec-7-enoyl, n-C14:1) [periplasm] + ADP [cytoplasm] + Phosphate [cytoplasm] | several | - | G_MEE9938905__46__1 [MEE9938905.1] | -
Phosphatidylglycerol transport via ABC system (n-C18:0, periplasm) | ATP [cytoplasm] + Phosphatidylglycerol (dioctadecanoyl, n-C18:0) [cytoplasm] + H2O [cytoplasm] → H+ [cytoplasm] + ADP [cytoplasm] + Phosphate [cytoplasm] + Phosphatidylglycerol (dioctadecanoyl, n-C18:0) [periplasm] | several | - | G_MEE9938905__46__1 [MEE9938905.1] | -
Phosphatidylglycerol transport via ABC system (n-C18:1, periplasm) | ATP [cytoplasm] + H2O [cytoplasm] + Phosphatidylglycerol (dioctadec-11-enoyl, n-C18:1) [cytoplasm] → H+ [cytoplasm] + ADP [cytoplasm] + Phosphate [cytoplasm] + Phosphatidylglycerol (dioctadec-11-enoyl, n-C18:1) [periplasm] | several | - | G_MEE9938905__46__1 [MEE9938905.1] | -
Phosphatidylglycerophosphate transport via ABC system (n-C14:1, periplasm) | Phosphatidylglycerophosphate (ditetradec-7-enoyl, n-C14:1) [cytoplasm] + ATP [cytoplasm] + H2O [cytoplasm] → H+ [cytoplasm] + ADP [cytoplasm] + Phosphate [cytoplasm] + Phosphatidylglycerophosphate (ditetradec-7-enoyl, n-C14:1) [periplasm] | several | - | G_MEE9938905__46__1 [MEE9938905.1] | -
Phosphatidylglycerophosphate transport via ABC system (n-C16:0, periplasm) | ATP [cytoplasm] + Phosphatidylglycerophosphate (dihexadecanoyl, n-C16:0) [cytoplasm] + H2O [cytoplasm] → H+ [cytoplasm] + Phosphatidylglycerophosphate (dihexadecanoyl, n-C16:0) [periplasm] + ADP [cytoplasm] + Phosphate [cytoplasm] | several | - | G_MEE9938905__46__1 [MEE9938905.1] | -
Phosphatidylglycerophosphate transport via ABC system (n-C18:0, periplasm) | ATP [cytoplasm] + H2O [cytoplasm] + Phosphatidylglycerophosphate (dioctadecanoyl, n-C18:0) [cytoplasm] → H+ [cytoplasm] + ADP [cytoplasm] + Phosphate [cytoplasm] + Phosphatidylglycerophosphate (dioctadecanoyl, n-C18:0) [periplasm] | several | - | G_MEE9942013__46__1 [MEE9942013.1] | -
Phosphatidate transport via ABC system (n-C14:0, periplasm) | 1,2-ditetradecanoyl-sn-glycerol 3-phosphate [cytoplasm] + ATP [cytoplasm] + H2O [cytoplasm] → H+ [cytoplasm] + ADP [cytoplasm] + Phosphate [cytoplasm] + 1,2-ditetradecanoyl-sn-glycerol 3-phosphate [periplasm] | several | - | G_MEE9938905__46__1 [MEE9938905.1] | -
Phosphatidylglycerol transport via ABC system (n-C12:0, periplasm) | Phosphatidylglycerol (didodecanoyl, n-C12:0) [cytoplasm] + ATP [cytoplasm] + H2O [cytoplasm] → H+ [cytoplasm] + ADP [cytoplasm] + Phosphate [cytoplasm] + Phosphatidylglycerol (didodecanoyl, n-C12:0) [periplasm] | several | - | G_MEE9938905__46__1 [MEE9938905.1] | -
Phosphatidylethanolamine transport via ABC system (n-C14:0, periplasm) | ATP [cytoplasm] + H2O [cytoplasm] + Phosphatidylethanolamine (ditetradecanoyl, n-C14:0) [cytoplasm] → H+ [cytoplasm] + Phosphatidylethanolamine (ditetradecanoyl, n-C14:0) [periplasm] + ADP [cytoplasm] + Phosphate [cytoplasm] | several | - | G_MEE9938905__46__1 [MEE9938905.1] | -
Phosphatidate transport via ABC system (n-C14:1, periplasm) | 1,2-ditetradec-7-enoyl-sn-glycerol 3-phosphate [cytoplasm] + ATP [cytoplasm] + H2O [cytoplasm] → H+ [cytoplasm] + ADP [cytoplasm] + Phosphate [cytoplasm] + 1,2-ditetradec-7-enoyl-sn-glycerol 3-phosphate [periplasm] | several | - | G_MEE9938905__46__1 [MEE9938905.1] | -
Phosphatidate transport via ABC system (n-C16:1, periplasm) | ATP [cytoplasm] + 1,2-dihexadec-9-enoyl-sn-glycerol 3-phosphate [cytoplasm] + H2O [cytoplasm] → H+ [cytoplasm] + ADP [cytoplasm] + Phosphate [cytoplasm] + 1,2-dihexadec-9-enoyl-sn-glycerol 3-phosphate [periplasm] | several | - | G_MEE9938905__46__1 [MEE9938905.1] | -
Phosphatidate transport via ABC system (n-C18:0, periplasm) | ATP [cytoplasm] + H2O [cytoplasm] + 1,2-dioctadecanoyl-sn-glycerol 3-phosphate [cytoplasm] → H+ [cytoplasm] + ADP [cytoplasm] + Phosphate [cytoplasm] + 1,2-dioctadecanoyl-sn-glycerol 3-phosphate [periplasm] | several | - | G_MEE9938905__46__1 [MEE9938905.1] | -
Phosphatidylethanolamine transport via ABC system (n-C12:0, periplasm) | ATP [cytoplasm] + Phosphatidylethanolamine (didodecanoyl, n-C12:0) [cytoplasm] + H2O [cytoplasm] → H+ [cytoplasm] + Phosphatidylethanolamine (didodecanoyl, n-C12:0) [periplasm] + ADP [cytoplasm] + Phosphate [cytoplasm] | several | - | G_MEE9938905__46__1 [MEE9938905.1] | -
Phosphatidylethanolamine transport via ABC system (n-C18:0, periplasm) | ATP [cytoplasm] + H2O [cytoplasm] + Phosphatidylethanolamine (dioctadecanoyl, n-C18:0) [cytoplasm] → H+ [cytoplasm] + ADP [cytoplasm] + Phosphate [cytoplasm] + Phosphatidylethanolamine (dioctadecanoyl, n-C18:0) [periplasm] | several | - | G_MEE9938905__46__1 [MEE9938905.1] | -
Phosphatidylethanolamine transport via ABC system (n-C18:1, periplasm) | ATP [cytoplasm] + Phosphatidylethanolamine (dioctadec-11-enoyl, n-C18:1) [cytoplasm] + H2O [cytoplasm] → H+ [cytoplasm] + ADP [cytoplasm] + Phosphate [cytoplasm] + Phosphatidylethanolamine (dioctadec-11-enoyl, n-C18:1) [periplasm] | several | - | G_MEE9938905__46__1 [MEE9938905.1] | -
Thiol:disulfide reductase (DsbG) | Fused thiol:disulfide interchange protein (reduced) [cytoplasm] + Periplasmic disulfide isomerase/thiol-disulphide oxidase (oxidized) [periplasm] → Fused thiol:disulfide interchange protein (oxidized) [cytoplasm] + Periplasmic disulfide isomerase/thiol-disulphide oxidase (reduced) [periplasm] | several | - | G_MEE9941934__46__1 [MEE9941934.1] or G_MEE9942674__46__1 [MEE9942674.1] | -
L-alanine transport in via sodium symport (periplasm) | Sodium [periplasm] + L-Alanine [periplasm] → L-Alanine [cytoplasm] + Sodium [cytoplasm] | several | - | - | -
D-Malate transport via proton symport (2 H) (periplasm) | 2 H+ [periplasm] + D-Malate [periplasm] → 2 H+ [cytoplasm] + D-Malate [cytoplasm] | several | - | G_MEE9938913__46__1 [MEE9938913.1] | -
Fructoselysine transport via proton symport (periplasm) | H+ [periplasm] + Fructoselysine [periplasm] → H+ [cytoplasm] + Fructoselysine [cytoplasm] | several | - | G_MEE9939677__46__1 [MEE9939677.1] | -
Psicoselysine transport via proton symport (periplasm) | H+ [periplasm] + Psicoselysine [periplasm] → H+ [cytoplasm] + Psicoselysine [cytoplasm] | several | - | G_MEE9939677__46__1 [MEE9939677.1] | -
Methanol reversible transport via diffusion (periplasm) | Methanol [periplasm] ⇌ Methanol [cytoplasm] | several | - | none (spontaneous) | -
Ethanol reversible transport via diffusion (periplasm) | Ethanol [periplasm] ⇌ Ethanol [cytoplasm] | several | - | none (spontaneous) | -
Dimethyl sulfoxide transport via diffusion (periplasm) | Dimethyl sulfoxide [periplasm] ⇌ Dimethyl sulfoxide [cytoplasm] | several | - | none (spontaneous) | -
Pyridoxal import | Pyridoxal [periplasm] → Pyridoxal [cytoplasm] | several | - | - | -
Na+/ 2,3-Dioxo-L-gulonate symport (periplasm) | Sodium [periplasm] + 2,3-Dioxo-L-gulonate [periplasm] → 2,3-Dioxo-L-gulonate [cytoplasm] + Sodium [cytoplasm] | several | - | G_MEE9939043__46__1 [MEE9939043.1] and G_MEE9939042__46__1 [MEE9939042.1] | -
L-tryptophan transport out (periplasm) | L-Tryptophan [cytoplasm] → L-Tryptophan [periplasm] | several | - | G_MEE9938834__46__1 [MEE9938834.1] | -
L-tyrosine transport out (periplasm) | L-Tyrosine [cytoplasm] → L-Tyrosine [periplasm] | several | - | G_MEE9938834__46__1 [MEE9938834.1] | -
L-phenylalanine transport out (periplasm) | L-Phenylalanine [cytoplasm] → L-Phenylalanine [periplasm] | several | - | G_MEE9938834__46__1 [MEE9938834.1] | -
Quinate transport (periplasm) | Quinate [periplasm] ⇌ Quinate [cytoplasm] | several | - | - | -
Cystine efflux transport | L Cystine [cytoplasm] → L Cystine [periplasm] | several | - | G_MEE9938496__46__1 [MEE9938496.1] | -
4-hydroxybenzoate transport out via antiporter | H+ [periplasm] + 4-Hydroxybenzoate [cytoplasm] → H+ [cytoplasm] + 4-Hydroxybenzoate [periplasm] | several | - | G_MEE9940124__46__1 [MEE9940124.1] | -
L-isoleucine reversible transport via proton symport (periplasm) | H+ [periplasm] + L-Isoleucine [periplasm] → H+ [cytoplasm] + L-Isoleucine [cytoplasm] | several | - | - | -
1-O-methyl-Beta-D-glucuronate transport via proton symport (periplasm) | H+ [periplasm] + 1-O-methyl-Beta-D-glucuronate [periplasm] → 1-O-methyl-Beta-D-glucuronate [cytoplasm] + H+ [cytoplasm] | several | - | - | -
Copper transport out via permease (no H+) | Cu+ [cytoplasm] → Cu+ [periplasm] | several | - | G_MEE9939346__46__1 [MEE9939346.1] or G_MEE9941451__46__1 [MEE9941451.1] or G_MEE9937213__46__1 [MEE9937213.1] or G_MEE9941451__46__1 [MEE9941451.1] or G_MEE9941218__46__1 [MEE9941218.1] or G_MEE9940994__46__1 [MEE9940994.1] or G_MEE9940994__46__1 [MEE9940994.1] | -
Uric acid transporter | H+ [periplasm] + Urate [periplasm] → H+ [cytoplasm] + Urate [cytoplasm] | several | - | G_MEE9941517__46__1 [MEE9941517.1] or G_MEE9942242__46__1 [MEE9942242.1] | -
L-valine reversible transport via proton symport (periplasm) | L-Valine [periplasm] + H+ [periplasm] → H+ [cytoplasm] + L-Valine [cytoplasm] | several | - | - | -
(S)-Propane-1,2-diol facilitated transport (periplasm) | (S)-Propane-1,2-diol [periplasm] ⇌ (S)-Propane-1,2-diol [cytoplasm] | several | - | - | -
Fumarate transport via proton symport (3 H) (periplasm) | Fumarate [periplasm] + 3 H+ [periplasm] → 3 H+ [cytoplasm] + Fumarate [cytoplasm] | several | - | - | -
2-Acyl-sn-glycero-3-phosphatidate (n-C14:1) transporter via facilitated diffusion (periplasm) | 2-tetradec-7-enoyl-sn-glycerol 3-phosphate [periplasm] → 2-tetradec-7-enoyl-sn-glycerol 3-phosphate [cytoplasm] | several | - | G_MEE9938410__46__1 [MEE9938410.1] | -
2-Acyl-sn-glycero-3-phosphatidate (n-C18:0) transporter via facilitated diffusion (periplasm) | 2-octadecanoyl-sn-glycerol 3-phosphate [periplasm] → 2-octadecanoyl-sn-glycerol 3-phosphate [cytoplasm] | several | - | G_MEE9938410__46__1 [MEE9938410.1] | -
2-Acyl-sn-glycero-3-phosphatidate (n-C16:0) transporter via facilitated diffusion (periplasm) | 2-hexadecanoyl-sn-glycerol 3-phosphate [periplasm] → 2-hexadecanoyl-sn-glycerol 3-phosphate [cytoplasm] | several | - | G_MEE9938410__46__1 [MEE9938410.1] | -
2-Acyl-sn-glycero-3-phosphatidate (n-C14:0) transporter via facilitated diffusion (periplasm) | 2-tetradecanoyl-sn-glycerol 3-phosphate [periplasm] → 2-tetradecanoyl-sn-glycerol 3-phosphate [cytoplasm] | several | - | G_MEE9938410__46__1 [MEE9938410.1] | -
2-Acyl-sn-glycero-3-phosphoethanolamine (n-C18:1) transporter via facilitated diffusion (periplasm) | 2-Acyl-sn-glycero-3-phosphoethanolamine (n-C18:1) [periplasm] → 2-Acyl-sn-glycero-3-phosphoethanolamine (n-C18:1) [cytoplasm] | several | - | G_MEE9938410__46__1 [MEE9938410.1] | -
2-Acyl-sn-glycero-3-phosphoglycerol (n-C12:0) transporter via facilitated diffusion (periplasm) | 2-Acyl-sn-glycero-3-phosphoglycerol (n-C12:0) [periplasm] → 2-Acyl-sn-glycero-3-phosphoglycerol (n-C12:0) [cytoplasm] | several | - | G_MEE9938410__46__1 [MEE9938410.1] | -
2-Acyl-sn-glycero-3-phosphatidate (n-C18:1) transporter via facilitated diffusion (periplasm) | 2-octadec-11-enoyl-sn-glycerol 3-phosphate [periplasm] → 2-octadec-11-enoyl-sn-glycerol 3-phosphate [cytoplasm] | several | - | G_MEE9938410__46__1 [MEE9938410.1] | -
2-Acyl-sn-glycero-3-phosphatidate (n-C16:1) transporter via facilitated diffusion (periplasm) | 2-hexadec-9-enoyl-sn-glycerol 3-phosphate [periplasm] → 2-hexadec-9-enoyl-sn-glycerol 3-phosphate [cytoplasm] | several | - | G_MEE9938410__46__1 [MEE9938410.1] | -
2-Acyl-sn-glycero-3-phosphoethanolamine (n-C16:1) transporter via facilitated diffusion (periplasm) | 2-Acyl-sn-glycero-3-phosphoethanolamine (n-C16:1) [periplasm] → 2-Acyl-sn-glycero-3-phosphoethanolamine (n-C16:1) [cytoplasm] | several | - | G_MEE9938410__46__1 [MEE9938410.1] | -
2-Acyl-sn-glycero-3-phosphoethanolamine (n-C14:1) transporter via facilitated diffusion (periplasm) | 2-Acyl-sn-glycero-3-phosphoethanolamine (n-C14:1) [periplasm] → 2-Acyl-sn-glycero-3-phosphoethanolamine (n-C14:1) [cytoplasm] | several | - | G_MEE9938410__46__1 [MEE9938410.1] | -
2-Acyl-sn-glycero-3-phosphoethanolamine (n-C18:0) transporter via facilitated diffusion (periplasm) | 2-Acyl-sn-glycero-3-phosphoethanolamine (n-C18:0) [periplasm] → 2-Acyl-sn-glycero-3-phosphoethanolamine (n-C18:0) [cytoplasm] | several | - | G_MEE9938410__46__1 [MEE9938410.1] | -
2-Acyl-sn-glycero-3-phosphoethanolamine (n-C16:0) transporter via facilitated diffusion (periplasm) | 2-Acyl-sn-glycero-3-phosphoethanolamine (n-C16:0) [periplasm] → 2-Acyl-sn-glycero-3-phosphoethanolamine (n-C16:0) [cytoplasm] | several | - | G_MEE9938410__46__1 [MEE9938410.1] | -